Pathway: 2-Oxocarboxylic acid metabolism - Corynebacterium freneyi
KEGG pathway cfy01210
Organism: Corynebacterium freneyi (Prokaryotes > Bacteria > Actinomycetota > Corynebacterium)
Derived from the reference map by orthology, which does not show that the pathway is active here.
Class: Pathway map

[Valine/isoleucine biosynthesis, pyruvate => valine / 2-oxobutanoate => isoleucine (module M00019, complete in this genome)]
1. Pyruvate => (S)-2-Acetolactate. (S)-2-Acetolactate + CO2 <=> 2 Pyruvate (R00226, EC 2.2.1.6). Catalysed by acetolactate synthase I/II/III large subunit: I6L56_00805; acetolactate synthase I/III small subunit: ilvN (I6L56_00810).
2. (S)-2-Acetolactate <=> 3-Hydroxy-3-methyl-2-oxobutanoic acid (R05071, EC 1.1.1.86). Catalysed by ketol-acid reductoisomerase: ilvC (I6L56_00815).
3. 3-Hydroxy-3-methyl-2-oxobutanoic acid => (R)-2,3-Dihydroxy-3-methylbutanoate. (R)-2,3-Dihydroxy-3-methylbutanoate + NADP+ <=> 3-Hydroxy-3-methyl-2-oxobutanoic acid + NADPH + H+ (R04440, EC 1.1.1.86). Catalysed by ketol-acid reductoisomerase: ilvC.
* Alternative to steps 2-3: (S)-2-Acetolactate => (R)-2,3-Dihydroxy-3-methylbutanoate. (R)-2,3-Dihydroxy-3-methylbutanoate + NADP+ <=> (S)-2-Acetolactate + NADPH + H+ (R04439, EC 1.1.1.86). Catalysed by ketol-acid reductoisomerase: ilvC.
4. (R)-2,3-Dihydroxy-3-methylbutanoate => 3-Methyl-2-oxobutanoic acid. (R)-2,3-Dihydroxy-3-methylbutanoate <=> 3-Methyl-2-oxobutanoic acid + H2O (R04441, EC 4.2.1.9). Catalysed by dihydroxy-acid dehydratase: ilvD (I6L56_00790).
5. 3-Methyl-2-oxobutanoic acid <=> L-Valine. L-Valine + 2-Oxoglutarate <=> 3-Methyl-2-oxobutanoic acid + L-Glutamate (R01214, EC 2.6.1.42). Catalysed by branched-chain amino acid aminotransferase: I6L56_04225.
6. New starting compound: 2-Oxobutanoate => (S)-2-Aceto-2-hydroxybutanoate. Pyruvate + 2-Oxobutanoate <=> (S)-2-Aceto-2-hydroxybutanoate + CO2 (R08648, EC 2.2.1.6). Catalysed by acetolactate synthase I/II/III large subunit: I6L56_00805; acetolactate synthase I/III small subunit: ilvN.
7. (S)-2-Aceto-2-hydroxybutanoate <=> (R)-3-Hydroxy-3-methyl-2-oxopentanoate (R05069, EC 1.1.1.86). Catalysed by ketol-acid reductoisomerase: ilvC.
8. (R)-3-Hydroxy-3-methyl-2-oxopentanoate => (R)-2,3-Dihydroxy-3-methylpentanoate. (R)-2,3-Dihydroxy-3-methylpentanoate + NADP+ <=> (R)-3-Hydroxy-3-methyl-2-oxopentanoate + NADPH + H+ (R05068, EC 1.1.1.86). Catalysed by ketol-acid reductoisomerase: ilvC.
9. (R)-2,3-Dihydroxy-3-methylpentanoate => (S)-3-Methyl-2-oxopentanoic acid. (R)-2,3-Dihydroxy-3-methylpentanoate <=> (S)-3-Methyl-2-oxopentanoic acid + H2O (R05070, EC 4.2.1.9). Catalysed by dihydroxy-acid dehydratase: ilvD.
10. (S)-3-Methyl-2-oxopentanoic acid <=> L-Isoleucine. L-Isoleucine + 2-Oxoglutarate <=> (S)-3-Methyl-2-oxopentanoic acid + L-Glutamate (R02199, EC 2.6.1.42). Catalysed by branched-chain amino acid aminotransferase: I6L56_04225.

[Citrate cycle, first carbon oxidation, oxaloacetate => 2-oxoglutarate (module M00010, complete in this genome)]
1. Oxaloacetate + Acetyl-CoA => Citrate. Citrate + CoA <=> Acetyl-CoA + H2O + Oxaloacetate (R00351, EC 2.3.3.1, 2.3.3.5). Catalysed by citrate synthase: I6L56_06370; 2-methylcitrate synthase: I6L56_06245.
2. Citrate => Isocitrate. Citrate <=> cis-Aconitate + H2O (R01325, EC 4.2.1.3). Catalysed by aconitate hydratase: acnA (I6L56_02660). Then: Isocitrate <=> cis-Aconitate + H2O (R01900, EC 4.2.1.3). Catalysed by aconitate hydratase: acnA. Alternatively: Citrate <=> Isocitrate (R01324, EC 4.2.1.3). Catalysed by aconitate hydratase: acnA.
3. Isocitrate => 2-Oxoglutarate. Isocitrate + NADP+ <=> Oxalosuccinate + NADPH + H+ (R01899, EC 1.1.1.42). Catalysed by isocitrate dehydrogenase: I6L56_10590. Then: Oxalosuccinate <=> 2-Oxoglutarate + CO2 (R00268, EC 1.1.1.42). Catalysed by isocitrate dehydrogenase: I6L56_10590. Alternatively: Isocitrate + NADP+ <=> 2-Oxoglutarate + CO2 + NADPH + H+ (R00267, EC 1.1.1.42). Catalysed by isocitrate dehydrogenase: I6L56_10590.

[Leucine biosynthesis, 2-oxoisovalerate => 2-oxoisocaproate (module M00432, complete in this genome)]
1. 3-Methyl-2-oxobutanoic acid + Acetyl-CoA => alpha-Isopropylmalate. alpha-Isopropylmalate + CoA <=> Acetyl-CoA + 3-Methyl-2-oxobutanoic acid + H2O (R01213, EC 2.3.3.13). Catalysed by 2-isopropylmalate synthase: leuA (I6L56_09215).
2. alpha-Isopropylmalate => (2R,3S)-3-Isopropylmalate. alpha-Isopropylmalate <=> 2-Isopropylmaleate + H2O (R03968, EC 4.2.1.33). Catalysed by 3-isopropylmalate/(R)-2-methylmalate dehydratase large subunit: leuC (I6L56_01155); 3-isopropylmalate/(R)-2-methylmalate dehydratase small subunit: leuD (I6L56_01160). Then: (2R,3S)-3-Isopropylmalate <=> 2-Isopropylmaleate + H2O (R04001, EC 4.2.1.33). Catalysed by 3-isopropylmalate/(R)-2-methylmalate dehydratase large subunit: leuC; 3-isopropylmalate/(R)-2-methylmalate dehydratase small subunit: leuD.
3. (2R,3S)-3-Isopropylmalate => 4-Methyl-2-oxopentanoate. (2R,3S)-3-Isopropylmalate + NAD+ <=> (2S)-2-Isopropyl-3-oxosuccinate + NADH + H+ (R04426, EC 1.1.1.85). Catalysed by 3-isopropylmalate dehydrogenase: I6L56_00910. Then: 4-Methyl-2-oxopentanoate + CO2 <=> (2S)-2-Isopropyl-3-oxosuccinate (R01652). Non-enzymatic.

[Ornithine biosynthesis, glutamate => ornithine (module M00028, partly present)]
1. L-Glutamate => N-Acetyl-L-glutamate. Acetyl-CoA + L-Glutamate <=> CoA + N-Acetyl-L-glutamate (R00259, EC 2.3.1.1). Catalysed by glutamate N-acetyltransferase / amino-acid N-acetyltransferase: argJ (I6L56_03385); N-acetylglutamate synthase: I6L56_07425.
2. N-Acetyl-L-glutamate => N-Acetyl-L-glutamate 5-phosphate. Reaction R02649. No gene is listed for this step.
3. N-Acetyl-L-glutamate 5-phosphate => N-Acetyl-L-glutamate 5-semialdehyde. N-Acetyl-L-glutamate 5-semialdehyde + Orthophosphate + NADP+ <=> N-Acetyl-L-glutamate 5-phosphate + NADPH + H+ (R03443, EC 1.2.1.38). Catalysed by N-acetyl-gamma-glutamyl-phosphate reductase: argC (I6L56_03390).
4. N-Acetyl-L-glutamate 5-semialdehyde => N-Acetylornithine. N-Acetylornithine + 2-Oxoglutarate <=> N-Acetyl-L-glutamate 5-semialdehyde + L-Glutamate (R02283, EC 2.6.1.11). Catalysed by acetylornithine/N-succinyldiaminopimelate aminotransferase: I6L56_03375.
5. N-Acetylornithine => L-Ornithine. N-Acetylornithine + L-Glutamate <=> L-Ornithine + N-Acetyl-L-glutamate (R02282, EC 2.3.1.35). Catalysed by glutamate N-acetyltransferase / amino-acid N-acetyltransferase: argJ.

[Isoleucine biosynthesis, pyruvate => 2-oxobutanoate (module M00535, partly present)]
1. Pyruvate => (R)-2-Methylmalate. Reaction R07399. No gene is listed for this step.
2. (R)-2-Methylmalate => 2-Methylmaleate. (R)-2-Methylmalate <=> 2-Methylmaleate + H2O (R03896, EC 4.2.1.35). Catalysed by 3-isopropylmalate/(R)-2-methylmalate dehydratase large subunit: leuC; 3-isopropylmalate/(R)-2-methylmalate dehydratase small subunit: leuD.
3. 2-Methylmaleate => D-erythro-3-Methylmalate. 2-Methylmaleate + H2O <=> D-erythro-3-Methylmalate (R03898, EC 4.2.1.35). Catalysed by 3-isopropylmalate/(R)-2-methylmalate dehydratase large subunit: leuC; 3-isopropylmalate/(R)-2-methylmalate dehydratase small subunit: leuD.
4. D-erythro-3-Methylmalate => 2-Oxobutanoate. 2-Oxobutanoate + CO2 + NADH + H+ <=> D-erythro-3-Methylmalate + NAD+ (R00994, EC 1.1.1.85). Catalysed by 3-isopropylmalate dehydrogenase: I6L56_00910.

[Further reactions]
* L-Aspartate => 4-Phospho-L-aspartate. ATP + L-Aspartate <=> ADP + 4-Phospho-L-aspartate (R00480, EC 2.7.2.4). Catalysed by aspartate kinase: I6L56_09240.
* 4-Phospho-L-aspartate => L-Aspartate 4-semialdehyde. L-Aspartate 4-semialdehyde + Orthophosphate + NADP+ <=> 4-Phospho-L-aspartate + NADPH + H+ (R02291, EC 1.2.1.11). Catalysed by aspartate-semialdehyde dehydrogenase: I6L56_09245.
* 2-Oxoglutarate <=> L-Glutamate. L-Alanine + 2-Oxoglutarate <=> Pyruvate + L-Glutamate (R00258, EC 2.6.1.2). Catalysed by alanine-synthesizing transaminase: I6L56_07780.
* 2-Oxoglutarate => Succinyl-CoA. 2-Oxoglutarate + CoA + NAD+ <=> Succinyl-CoA + CO2 + NADH + H+ (R08549, EC 1.2.1.105). Catalysed by dihydrolipoyl dehydrogenase: lpdA (I6L56_09550); multifunctional 2-oxoglutarate metabolism enzyme: I6L56_00255.
* 2-Oxoadipate => Glutaryl-CoA. 2-Oxoadipate + CoA + NAD+ <=> Glutaryl-CoA + CO2 + NADH + H+ (R01933, EC 1.2.1.-). Catalysed by dihydrolipoyl dehydrogenase: lpdA.
* Pyruvate => Acetyl-CoA. Pyruvate + CoA + NAD+ <=> Acetyl-CoA + CO2 + NADH + H+ (R00209, EC 1.2.1.104). Catalysed by pyruvate dehydrogenase E1 component: aceE (I6L56_04495); dihydrolipoyl dehydrogenase: lpdA; pyruvate dehydrogenase E2 component (dihydrolipoyllysine-residue acetyltransferase): sucB (I6L56_04235).
* Pyruvate => Acetyl-CoA. 2 Reduced ferredoxin + Acetyl-CoA + CO2 + 2 H+ <=> 2 Oxidized ferredoxin + Pyruvate + CoA (R01196, EC 1.2.7.1). Catalysed by pyruvate ferredoxin oxidoreductase alpha subunit: I6L56_12255; pyruvate ferredoxin oxidoreductase beta subunit: I6L56_12260; pyruvate ferredoxin oxidoreductase gamma subunit: I6L56_12250.
* (S)-2-Acetolactate => (R)-Acetoin. (S)-2-Acetolactate <=> (R)-Acetoin + CO2 (R02948, EC 4.1.1.5). Catalysed by acetolactate decarboxylase: budA (I6L56_00170).
* 3-Methyl-2-oxobutanoic acid => 2-Methylpropanoyl-CoA. 3-Methyl-2-oxobutanoic acid + CoA + NAD+ <=> 2-Methylpropanoyl-CoA + CO2 + NADH + H+ (R01210, EC 1.2.1.25). Catalysed by dihydrolipoyl dehydrogenase: lpdA.
* 2-Oxobutanoate => Propanoyl-CoA. 2 Oxidized ferredoxin + 2-Oxobutanoate + CoA <=> 2 Reduced ferredoxin + Propanoyl-CoA + CO2 + 2 H+ (R01199, EC 1.2.7.1). Catalysed by pyruvate ferredoxin oxidoreductase alpha subunit: I6L56_12255; pyruvate ferredoxin oxidoreductase beta subunit: I6L56_12260; pyruvate ferredoxin oxidoreductase gamma subunit: I6L56_12250.
* 2-Oxobutanoate <=> (S)-2-Aminobutanoate. (S)-2-Aminobutanoate + 2-Oxoglutarate <=> 2-Oxobutanoate + L-Glutamate (R10991, EC 2.6.1.42). Catalysed by branched-chain amino acid aminotransferase: I6L56_04225.
* (S)-3-Methyl-2-oxopentanoic acid => (S)-2-Methylbutanoyl-CoA. (S)-3-Methyl-2-oxopentanoic acid + CoA + NAD+ <=> (S)-2-Methylbutanoyl-CoA + CO2 + NADH + H+ (R03171, EC 1.2.1.25). Catalysed by dihydrolipoyl dehydrogenase: lpdA.
* alpha-Isopropylmalate => (2R,3S)-3-Isopropylmalate. (2R,3S)-3-Isopropylmalate <=> alpha-Isopropylmalate (R10170, EC 4.2.1.33). Catalysed by 3-isopropylmalate/(R)-2-methylmalate dehydratase large subunit: leuC; 3-isopropylmalate/(R)-2-methylmalate dehydratase small subunit: leuD.
* (2R,3S)-3-Isopropylmalate => 4-Methyl-2-oxopentanoate. (2R,3S)-3-Isopropylmalate + NAD+ <=> 4-Methyl-2-oxopentanoate + CO2 + NADH + H+ (R10052, EC 1.1.1.85). Catalysed by 3-isopropylmalate dehydrogenase: I6L56_00910.
* 4-Methyl-2-oxopentanoate <=> L-Leucine. L-Leucine + 2-Oxoglutarate <=> 4-Methyl-2-oxopentanoate + L-Glutamate (R01090, EC 2.6.1.42). Catalysed by branched-chain amino acid aminotransferase: I6L56_04225.
* 4-Methyl-2-oxopentanoate => 3-Methylbutanoyl-CoA. 4-Methyl-2-oxopentanoate + CoA + NAD+ <=> 3-Methylbutanoyl-CoA + CO2 + NADH + H+ (R01651, EC 1.2.1.25). Catalysed by dihydrolipoyl dehydrogenase: lpdA.
* 2-(2'-Methylthio)ethylmalic acid <=> 3-(2'-Methylthio)ethylmalic acid (R08620, EC 4.2.1.170). Catalysed by 3-isopropylmalate/(R)-2-methylmalate dehydratase large subunit: leuC.
* Links 2-Oxo-5-methylthiopentanoic acid and Homomethionine. 2-Oxo-5-methylthiopentanoic acid + L-Amino acid <=> Homomethionine + 2-Oxo acid (R08622, EC 2.6.1.-). Catalysed by branched-chain amino acid aminotransferase: I6L56_04225.
* 2-(3'-Methylthio)propylmalic acid <=> 3-(3'-Methylthio)propylmalic acid (R08624, EC 4.2.1.170). Catalysed by 3-isopropylmalate/(R)-2-methylmalate dehydratase large subunit: leuC.
* Links 2-Oxo-6-methylthiohexanoic acid and Dihomomethionine. 2-Oxo-6-methylthiohexanoic acid + L-Amino acid <=> Dihomomethionine + 2-Oxo acid (R08626, EC 2.6.1.-). Catalysed by branched-chain amino acid aminotransferase: I6L56_04225.
* 2-(4'-Methylthio)butylmalic acid <=> 3-(4'-Methylthio)butylmalic acid (R08628, EC 4.2.1.170). Catalysed by 3-isopropylmalate/(R)-2-methylmalate dehydratase large subunit: leuC.
* 2-(5'-Methylthio)pentylmalic acid <=> 3-(5'-Methylthio)pentylmalic acid (R08634, EC 4.2.1.170). Catalysed by 3-isopropylmalate/(R)-2-methylmalate dehydratase large subunit: leuC.
* 2-(6'-Methylthio)hexylmalic acid <=> 3-(6'-Methylthio)hexylmalic acid (R08641, EC 4.2.1.170). Catalysed by 3-isopropylmalate/(R)-2-methylmalate dehydratase large subunit: leuC.
* 2-(7'-Methylthio)heptylmalic acid <=> 3-(7'-Methylthio)heptylmalic acid (R08645, EC 4.2.1.170). Catalysed by 3-isopropylmalate/(R)-2-methylmalate dehydratase large subunit: leuC.

[Modules complete in this genome]
* Valine/isoleucine biosynthesis, pyruvate => valine / 2-oxobutanoate => isoleucine (M00019)
* Citrate cycle, first carbon oxidation, oxaloacetate => 2-oxoglutarate (M00010)
* Citrate cycle, second carbon oxidation, 2-oxoglutarate => oxaloacetate (M00011)
* Leucine biosynthesis, 2-oxoisovalerate => 2-oxoisocaproate (M00432)
* Pyruvate oxidation, pyruvate => acetyl-CoA (M00307)
